Cecum.out.p_ctg.gfa.seq.fa.len.linear.fa.bin.510 (ParkinsonLab/ChickenGIT_modeling): sedoheptulose bisphosphate bypass
Organism: an organism or community that the file does not name
4 reactions and 1 gene.

reaction | equation | compartment | EC | gene rule | PMID
rxn00786_c0: D-fructose-1,6-bisphosphate D-glyceraldehyde-3-phosphate-lyase (glycerone-phosphate-forming) | D-fructose-1,6-bisphosphate <-> Glycerone-phosphate + Glyceraldehyde3-phosphate | cytosol | 4.1.2.13, 4.1.2.7 | sequence_1_68441_67521 | -
rxn01334_c0: Sedoheptulose 1,7-bisphosphate D-glyceraldehyde-3-phosphate-lyase | Sedoheptulose 1,7-bisphosphate <-> Glycerone-phosphate + D-Erythrose4-phosphate | cytosol | 4.1.2.13, 4.1.2.7 | sequence_1_68441_67521 | -
rxn01870_c0: D-Fructose 1-phosphate D-glyceraldehyde-3-phosphate-lyase | D-fructose-1-phosphate <-> Glycerone-phosphate + D-Glyceraldehyde | cytosol | 4.1.2.13, 4.1.2.7 | sequence_1_68441_67521 | -
rxn15116_c0: beta-D-fructose-1,6-bisphosphate D-glyceraldehyde-3-phosphate-lyase (glycerone-phosphate-forming) | 1,6-di-O-phosphonato-beta-D-fructofuranose <-> Glycerone-phosphate + Glyceraldehyde3-phosphate | cytosol | 4.1.2.13, 4.1.2.7 | sequence_1_68441_67521 | -